TCA cycle V (2-oxoglutarate:ferredoxin oxidoreductase) in Streptococcus gallolyticus subsp. gallolyticus DSM 16831
Subsystem of Generated by homology with MetaCyc database (JunGeng/Microbiota-D3), a genome-scale metabolic model of Streptococcus gallolyticus subsp. gallolyticus DSM 16831. It holds 3 reactions and 2 genes.

1. citrate synthase, EC 2.3.3.16, 2.3.3.1
   acetyl-CoA + oxaloacetate + H2O => citrate + CoA + H+  (system)
   Genes: WP_074656500.1

2. citrate hydro-lyase;citrate dehydratase;citrate hydro-lyase (cis-aconitate-forming);aconitase;aconitate hydratase;Cytoplasmic aconitate hydratase
   citrate <=> cis-aconitate + H2O  (system)
   Genes: WP_013642889.1

3. D-threo-isocitrate hydro-lyase (cis-aconitate-forming);aconitate hydratase;aconitase
   cis-aconitate + H2O <=> D-threo-isocitrate  (system)
   Genes: WP_013642889.1